One subsystem of iMM1415 (opencobra/m_model_collection), a genome-scale metabolic model of Mus musculus: 31 reactions and 8 genes.
The model file names no subsystems; reactions are grouped by the subsystem or pathway that their identifiers have in BiGG, VMH, KEGG or MetaCyc, so a group may be only a fragment of its pathway.

reaction | equation | compartment | EC | gene rule | PMID
UDP-GlcNAc:betaGal beta-1,3-N-acetylglucosaminyltransferase 3, Golgi apparatus | (Gal)2 (GalNAc)1 (Glc)1 (GlcNAc)1 (LFuc)1 (Cer)1 + UDPgalactose -> UDP C9H11N2O12P2 + (Gal)3 (GalNAc)1 (Glc)1 (GlcNAc)1 (LFuc)1 (Cer)1 + H+ | Golgi | - | B3gnt3 | -
Galactoside 2-alpha-L-fucosyltransferase 1 | (Gal)3 (GalNAc)1 (Glc)1 (GlcNAc)1 (LFuc)1 (Cer)1 + GDP-L-fucose -> GDP C10H12N5O11P2 + Type IIIH glycolipid + H+ | Golgi | - | Fut1 | -
UDP-GlcNAc:betaGal beta-1,3-N-acetylglucosaminyltransferase 3, Golgi apparatus | (Gal)3 (GalNAc)1 (Glc)1 (GlcNAc)2 (LFuc)1 (Cer)1 + UDPgalactose -> (Gal)4 (GalNAc)1 (Glc)1 (GlcNAc)2 (LFuc)1 (Cer)1 + UDP C9H11N2O12P2 + H+ | Golgi | - | B3gnt3 | -
Galactoside 2-alpha-L-fucosyltransferase 1 | (Gal)4 (GalNAc)1 (Glc)1 (GlcNAc)2 (LFuc)1 (Cer)1 + GDP-L-fucose -> GDP C10H12N5O11P2 + (Gal)4 (GalNAc)1 (Glc)1 (GlcNAc)2 (LFuc)2 (Cer)1 + H+ | Golgi | - | Fut1 | -
UDP-GlcNAc:betaGal beta-1,3-N-acetylglucosaminyltransferase 5 | UDP-N-acetyl-D-glucosamine + Galactosyl glucosyl ceramide -> (Gal)1 (Glc)1 (GlcNAc)1 (Cer)1 + UDP C9H11N2O12P2 + H+ | Golgi | - | B3gnt5 | -
Beta galactosyltransferase | (Gal)1 (Glc)1 (GlcNAc)1 (Cer)1 + UDPgalactose -> UDP C9H11N2O12P2 + Lc4Cer + H+ | Golgi | - | - | -
Galactoside 2-alpha-L-fucosyltransferase 1 | Lc4Cer + GDP-L-fucose -> Type IH glycolipid + GDP C10H12N5O11P2 + H+ | Golgi | 2.4.1.69 | Fut1 | -
UDP-GlcNAc:betaGal beta-1,3-N-acetylglucosaminyltransferase 3, Golgi apparatus | (Gal)1 (Glc)1 (GlcNAc)1 (Cer)1 + UDPgalactose -> Lactoneotetraosylceramide + UDP C9H11N2O12P2 + H+ | Golgi | - | B3gnt3 | -
UDP-GlcNAc:betaGal beta-1,3-N-acetylglucosaminyltransferase 1 | Lactoneotetraosylceramide + UDP-N-acetyl-D-glucosamine -> NLc5Cer + UDP C9H11N2O12P2 + H+ | Golgi | - | B3gnt2 | -
UDP-GlcNAc:betaGal beta-1,3-N-acetylglucosaminyltransferase 3, Golgi apparatus | NLc5Cer + UDPgalactose -> I-antigen + UDP C9H11N2O12P2 + H+ | Golgi | - | B3gnt3 | -
UDP-GlcNAc:betaGal beta-1,3-N-acetylglucosaminyltransferase 1 | I-antigen + UDP-N-acetyl-D-glucosamine -> NLc7Cer + UDP C9H11N2O12P2 + H+ | Golgi | - | B3gnt2 or B3gnt2 | -
UDP-GlcNAc:betaGal beta-1,3-N-acetylglucosaminyltransferase 3, Golgi apparatus | NLc7Cer + UDPgalactose -> UDP C9H11N2O12P2 + NLc8Cer + H+ | Golgi | - | B3gnt3 | -
Alpha-(1,3)-fucosyltransferase | NLc8Cer + GDP-L-fucose -> GDP C10H12N5O11P2 + (Gal)4 (Glc)1 (GlcNAc)3 (LFuc)1 (Cer)1 + H+ | Golgi | - | Fut9 | -
Alpha-(1,3)-fucosyltransferase | (Gal)4 (Glc)1 (GlcNAc)3 (LFuc)1 (Cer)1 + GDP-L-fucose -> GDP C10H12N5O11P2 + (Gal)4 (Glc)1 (GlcNAc)3 (LFuc)2 (Cer)1 + H+ | Golgi | - | Fut9 | -
Alpha-(1,3)-fucosyltransferase | (Gal)4 (Glc)1 (GlcNAc)3 (LFuc)2 (Cer)1 + GDP-L-fucose -> GDP C10H12N5O11P2 + (Gal)4 (Glc)1 (GlcNAc)3 (LFuc)3 (Cer)1 + H+ | Golgi | - | Fut9 | -
Galactoside 2-alpha-L-fucosyltransferase 1 | I-antigen + GDP-L-fucose -> VI2Fuc-nLc6 + GDP C10H12N5O11P2 + H+ | Golgi | - | Fut1 | -
Alpha-(1,3)-fucosyltransferase | VI2Fuc-nLc6 + GDP-L-fucose -> (Gal)3 (Glc)1 (GlcNAc)2 (LFuc)2 (Cer)1 + GDP C10H12N5O11P2 + H+ | Golgi | - | Fut9 | -
Alpha-(1,3)-fucosyltransferase | (Gal)3 (Glc)1 (GlcNAc)2 (LFuc)2 (Cer)1 + GDP-L-fucose -> GDP C10H12N5O11P2 + (Gal)3 (Glc)1 (GlcNAc)2 (LFuc)3 (Cer)1 + H+ | Golgi | - | Fut9 | -
Alpha-(1,3)-fucosyltransferase | I-antigen + GDP-L-fucose -> GDP C10H12N5O11P2 + V3Fuc-nLc6Cer + H+ | Golgi | - | Fut9 | -
Alpha-(1,3)-fucosyltransferase | V3Fuc-nLc6Cer + GDP-L-fucose -> GDP C10H12N5O11P2 + V3Fuc,III3Fuc-nLc6Cer + H+ | Golgi | - | Fut9 | -
Alpha-(1,3)-fucosyltransferase | I-antigen + GDP-L-fucose -> III3Fuc-nLc6Cer + GDP C10H12N5O11P2 + H+ | Golgi | - | Fut9 | -
N-acetyllactosaminide beta-1,6-N-acetylglucosaminyl-transferase | I-antigen + UDP-N-acetyl-D-glucosamine -> (Gal)3 (Glc)1 (GlcNAc)3 (Cer)1 + UDP C9H11N2O12P2 + H+ | Golgi | - | Gcnt2 | -
UDP-GlcNAc:betaGal beta-1,3-N-acetylglucosaminyltransferase 3, Golgi apparatus | (Gal)3 (Glc)1 (GlcNAc)3 (Cer)1 + UDPgalactose -> I-antigen + UDP C9H11N2O12P2 + H+ | Golgi | - | B3gnt3 | -
Galactoside 2-alpha-L-fucosyltransferase 1 | I-antigen + 2 GDP-L-fucose -> (Gal)4 (Glc)1 (GlcNAc)3 (LFuc)2 (Cer)1 + 2 GDP C10H12N5O11P2 + 2 H+ | Golgi | - | Fut1 | -
Type 2 lactosamine alpha-2,3-sialyltransferase | CMP-N-acetylneuraminate + I-antigen -> VI3NeuAc-nLc6Cer + CMP C9H12N3O8P + H+ | Golgi | - | St3gal6 | -
Galactoside 2-alpha-L-fucosyltransferase 1 | Lactoneotetraosylceramide + GDP-L-fucose -> GDP C10H12N5O11P2 + Type IIH glycolipid + H+ | Golgi | - | Fut1 | -
Alpha-(1,3)-fucosyltransferase | Type IIH glycolipid + GDP-L-fucose -> Ley glycolipid + GDP C10H12N5O11P2 + H+ | Golgi | - | Fut9 | -
Alpha-(1,3)-fucosyltransferase | Lactoneotetraosylceramide + GDP-L-fucose -> Lacto-N-fucopentaosyl III ceramide + GDP C10H12N5O11P2 + H+ | Golgi | - | Fut9 | -
Type 2 lactosamine alpha-2,3-sialyltransferase | CMP-N-acetylneuraminate + Lactoneotetraosylceramide -> Sialyl-3-paragloboside + CMP C9H12N3O8P + H+ | Golgi | 2.4.99.10 | St3gal6 | -
Alpha-(1,3)-fucosyltransferase | Sialyl-3-paragloboside + GDP-L-fucose -> IV3-a-NeuAc,III3-a-Fuc-nLc4Cer + GDP C10H12N5O11P2 + H+ | Golgi | - | Fut9 | -
Alpha-2,8-sialyltransferase 8E | Sialyl-3-paragloboside + CMP-N-acetylneuraminate -> 3',8'-LD1 + CMP C9H12N3O8P + H+ | Golgi | - | St8sia5 | -

Subsystem: Blood Group Biosynthesis